adeninyl adenosylcobamide biosynthesis from adenosylcobinamide-GDP in an organism or community that the file does not name
Subsystem of C_beijerinckii_791 (DriesClose/Validation-PaRMMoSaHN), a genome-scale metabolic model of an organism or community that the file does not name. It holds 6 reactions and 2 genes.

reaction | equation | compartment | EC | gene rule | PMID
Nicotinate-nucleotide:dimethylbenzimidazole phospho-D-ribosyltransferase | Nicotinate ribonucleotide + Dimethylbenzimidazole <-> H+ + Niacin + alpha-Ribazole 5'-phosphate | cytosol | 2.4.2.21 | HFBJIN_07065 | -
alpha-ribazole 5-phosphate phosphatase | H2O + alpha-Ribazole 5'-phosphate -> Phosphate + alpha-Ribazole | cytosol | 3.1.3.73 | - | -
Adenosylcobalamin 5'-phosphate synthase | alpha-Ribazole + Adenosylcobinamide-GDP <-> H+ + GMP + Calomide | cytosol | 2.7.8.26 | HFBJIN_07080 | -
Nicotinate-nucleotide 5-hydroxybenzimidazole phosphoribosyltransferase | Nicotinate ribonucleotide + 5-hydroxybenzimidazole -> H+ + Niacin + N1-(5-Phospho-alpha-D-ribosyl)-5-hydroxybenzimidazole | cytosol | 2.4.2.21 | HFBJIN_07065 | -
adenosylcobinamide-GDP ribazoletransferase | Adenosylcobinamide-GDP + N1-(5-Phospho-alpha-D-ribosyl)-5-hydroxybenzimidazole -> H+ + GMP + Coalpha-[alpha-(5-hydroxybenzimidazolyl)]-Cobeta-adenosylcobamide 5'-phosphate | cytosol | 2.7.8.26 | HFBJIN_07080 | -
adenosylcobalamin/?-ribazole phosphatase | H2O + Coalpha-[alpha-(5-hydroxybenzimidazolyl)]-Cobeta-adenosylcobamide 5'-phosphate -> Phosphate + Coalpha-[alpha-(5-hydroxybenzimidazolyl)]-Cobeta-adenosylcobamide | cytosol | 3.1.3.73 | - | -

Genes: HFBJIN_07065, HFBJIN_07080